Folate biosynthesis in Helicobacter pylori
Subsystem of 210.8698 (emmamglass/PATHGENN), a genome-scale metabolic model of Helicobacter pylori. It holds 16 reactions and 16 genes.
The model file names no subsystems; reactions are grouped by the subsystem or pathway that their identifiers have in BiGG, VMH, KEGG or MetaCyc, so a group may be only a fragment of its pathway.
The model names genes by KEGG entries, such as hpb:HELPY_0596. These are probably homologs, not this organism's own genes.

reaction | equation | compartment | EC | gene rule | PMID
rxn24829_c: Molybdenum Cofactor Biosynthesis Protein 1 | GTP + H2O → 8-amino-2,12,12-trihydroxy-4,4a,5a,6,9,10,11,11a,12,12a-decahydro-[1,3,2]dioxaphosphinino[4',5':5,6]pyrano[3,2-g]pteridine 2-oxide + PPi + H+ | cytosol | 4.1.99.18 | hpb:HELPY_0596 or hpd:KHP_0559 or pfu:PF0090 | -
rxn30368_c: Dihydroneopterin Aldolase | Dihydroneopterin ⇌ Glycolaldehyde + 6-hydroxymethyl dihydropterin | cytosol | 4.1.2.25 | hpy:HP1510 | -
rxn30396_c: 2-amino-4-hydroxy-6-hydroxymethyldihydropteridine diphosphokinase | ATP + 6-hydroxymethyl dihydropterin ⇌ 2-Amino-4-hydroxy-6-hydroxymethyl-7-8-dihydropteridinediphosphate + AMP + 2 H+ | cytosol | 2.7.6.3 | hpz:HPKB_0416 | -
rxn30380_c: (2-amino-4-hydroxy-7,8-dihydropteridin-6-yl)methyl-diphosphate:4-aminobenzoate 2-amino-4-hydroxydihydropteridine-6-methenyltransferase | ABEE + 2-Amino-4-hydroxy-6-hydroxymethyl-7-8-dihydropteridinediphosphate → Dihydropteroate + PPi | cytosol | 2.5.1.15 | hpg:HPG27_1176 | -
rxn30369_c: 2-Amino-4-hydroxy-6-hydroxymethyl-7,8-dihydropteridine:4- | ABEE + 6-hydroxymethyl dihydropterin ⇌ H2O + Dihydropteroate | cytosol | 2.5.1.15 | hpg:HPG27_1176 | -
rxn19488_c: 7,8-dihydrofolate synthetase | ATP + L-Glutamate + Dihydropteroate → Dihydrofolate + ADP + Phosphate + H+ | cytosol | 6.3.2.12, 6.3.2.17 | hpyu:K751_07980 | -
rxn16824_c: 7-carboxy-7-carbaguanine:ammonia ligase (ADP-forming) | 2-amino-4-oxo-4,7-dihydro-3H-pyrrolo[2,3-d]pyrimidine-5-carboxylate + ATP + NH3 → 7-Cyano-7-deazaguanine + H2O + ADP + Phosphate + H+ | cytosol | 6.3.4.20 | heq:HPF32_0679 | -
rxn00302_c: Gtp 8,9-Hydrolase | H2O + GTP → Formamidopyrimidine nucleoside triphosphate + H+ | cytosol | 3.5.4.16 | hpyl:HPOK310_0909 or wsu:WS2117 or hen:HPSNT_04815 | -
rxn03419_c: Formamidopyrimidine Nucleoside Triphosphate Amidohydrolase | H2O + Formamidopyrimidine nucleoside triphosphate ⇌ 2,5-Diaminopyrimidine nucleoside triphosphate + Formate + H+ | cytosol | 3.5.4.16 | hpyl:HPOK310_0909 or wsu:WS2117 or hen:HPSNT_04815 | -
rxn03421_c: 2,5-Diaminopyrimidine Nucleoside Triphosphate Mutase | 2,5-Diaminopyrimidine nucleoside triphosphate ⇌ 2,5-Diamino-6-(5'-triphosphoryl-3',4'-trihydroxy-2'-oxopentyl)- amino-4-oxopyrimidine | cytosol | 3.5.4.16 | hpyl:HPOK310_0909 or wsu:WS2117 or hen:HPSNT_04815 | -
rxn03174_c: 2-Amino-4-Hydroxy-6-(Erythro-1,2,3-Trihydroxypropyl) Dihydropteridine Triphosphate Hydrolase | 2,5-Diamino-6-(5'-triphosphoryl-3',4'-trihydroxy-2'-oxopentyl)- amino-4-oxopyrimidine → 7,8-Dihydroneopterin 3'-triphosphate + H2O | cytosol | 3.5.4.16 | hpyl:HPOK310_0909 or wsu:WS2117 or hen:HPSNT_04815 | -
rxn03173_c: Dihydroneopterin triphosphate pyrophosphatase | H2O + 7,8-Dihydroneopterin 3'-triphosphate → Dihydroneopterin phosphate + PPi + H+ | cytosol | 3.6.1.-, 3.6.1.67 | rev:HUE57_15185 | -
rxn02986_c: 2-Amino-4-Hydroxy-6-(Erythro-1,2,3-Trihydroxypropyl) Dihydropteridine Triphosphate Lyase | 7,8-Dihydroneopterin 3'-triphosphate ⇌ Triphosphate + 6-Pyruvoyltetrahydropterin | cytosol | 4.2.3.12 | hpye:HPOKI154_00385 or hen:HPSNT_04835 | -
rxn16806_c: 7,8-Dihydroneopterin 3'-Triphosphate Acetaldehyde-Lyase (6-Carboxy-5,6,7,8-Tetrahydropterin And Triphosphate-Forming) | H2O + 7,8-Dihydroneopterin 3'-triphosphate ⇌ 2-amino-4-oxo-3,4,5,6,7,8-hexahydropteridine-6-carboxylate + H+ + Acetaldehyde + Triphosphate | cytosol | 4.1.2.50 | hpye:HPOKI154_00385 or hen:HPSNT_04835 | -
rxn20499_c: Aminodeoxychorismate Synthase | L-Glutamine + Chorismate ⇌ ADC + L-Glutamate | cytosol | 2.6.1.85 | rha:RHA1_ro06665 or hpd:KHP_0290 | -
rxn19071_c: Aminodeoxychorismate Lyase | ADC → Pyruvate + H+ + ABEE | cytosol | 4.1.3.38 | hpd:KHP_0290 | -